Path2Models BMID000000142633: Porphyrin and chlorophyll metabolism
Organism: Mannheimia haemolytica USDA-ARS-USMARC-185
14 reactions and 13 genes.
The model assigns no subsystems; reactions are grouped by the KEGG pathway of their KEGG reaction, so a group may be only a fragment of its pathway. Arrows are two-way because the pipeline did not curate directions.

reaction | equation | compartment | EC | gene rule | PMID
protoheme ferro-lyase (protoporphyrin-forming) | 2 H(+) + heme b ⇌ Fe(2+) + Protoporphyrin | intracellular | 4.99.1.1 | D648_4240 | -
protoporphyrinogen IX:menaquinone oxidoreductase | Protoporphyrin + 3 Menaquinol ⇌ protoporphyrinogen(2-) + 3 Menaquinone | intracellular | 1.3.5.3 | D648_24830 | -
coproporphyrinogen-III:S-adenosyl-L-methionine oxidoreductase(decarboxylating) | 2 CO(2) + 2 5'-deoxyadenosine + protoporphyrinogen(2-) + 2 L-methionine zwitterion ⇌ 2 S-adenosyl-L-methionine + coproporphyrinogen III(4-) | intracellular | 1.3.99.22 | D648_15930 or D648_1760 or D648_8630 | -
S-adenosyl-L-methionine:uroporphyrin-III C-methyltransferase | H(+) + 2 S-adenosyl-L-homocysteine + dihydrosirohydrochlorin ⇌ 2 S-adenosyl-L-methionine + uroporphyrinogen III(8-) | intracellular | 2.1.1.107 | D648_17590 | -
Uroporphyrinogen-III carboxy-lyase | 4 H(+) + uroporphyrinogen III(8-) ⇌ 4 CO(2) + coproporphyrinogen III(4-) | intracellular | 4.1.1.37 | D648_20960 | -
Uroporphyrinogen I carboxy-lyase | 4 H(+) + uroporphyrinogen I ⇌ 4 CO(2) + coproporphyrinogen I | intracellular | 4.1.1.37 | D648_20960 | -
Coproporphyrinogen:oxygen oxidoreductase(decarboxylating) | 2 H(+) + dioxygen + coproporphyrinogen III(4-) ⇌ 2 CO(2) + 2 H2O + protoporphyrinogen(2-) | intracellular | 1.3.3.3 | D648_15930 or D648_1760 or D648_8630 | -
protoporphyrinogen-IX:oxygen oxidoreductase | 3 hydrogen peroxide + Protoporphyrin ⇌ protoporphyrinogen(2-) + 3 dioxygen | intracellular | 1.3.3.4 | D648_24830 | -
Hydroxymethylbilane hydro-lyase(cyclizing) | H2O + uroporphyrinogen III(8-) ⇌ preuroporphyrinogen(8-) | intracellular | 4.2.1.75 | D648_17600 | -
porphobilinogen:(4-[2-carboxyethyl]-3-[carboxymethyl]pyrrol-2-yl)methyltransferase (hydrolysing) | H2O + 4 porphobilinogen(1-) ⇌ 4 NH4(+) + preuroporphyrinogen(8-) | intracellular | 2.5.1.61, 4.2.1.24, 4.3.1.8 | D648_17610 | -
5-aminolevulinate hydro-lyase (adding 5-aminolevulinate and cyclizing; porphobilinogen-forming) | H(+) + 2 H2O + porphobilinogen(1-) ⇌ 2 5-aminolevulinate | intracellular | 4.2.1.24 | D648_22300 | -
(S)-4-Amino-5-oxopentanoate 4,5-aminomutase | 5-aminolevulinate ⇌ (S)-4-amino-5-oxopentanoic acid zwitterion | intracellular | 5.4.3.8 | D648_23710 | -
L-glutamate-semialdehyde: NADP+ oxidoreductase(L-glutamyl-tRNA(Glu)-forming) | H(+) + NADPH + L-glutamyl-tRNA(Glu) ⇌ (S)-4-amino-5-oxopentanoic acid zwitterion + NADP(+) + tRNA(Glu) | intracellular | 1.2.1.70 | D648_8540 | -
L-glutamate:tRNA(Glu) ligase (AMP-forming) | ATP + L-glutamate + tRNA(Glu) ⇌ diphosphate(3-) + AMP + L-glutamyl-tRNA(Glu) | intracellular | 6.1.1.17, 6.1.1.24 | D648_21270 | -